A KEGG organism pathway
Organism: Salmonella enterica subsp. enterica serovar Agona 24249 (Prokaryotes > Bacteria > Enterobacteria > Salmonella) (part 7 of 9)
Genes are placed on KEGG's reference pathway by orthology. The organism may not use every step.

Further reactions:
  4-Hydroxyphenylacetate <=> 3,4-Dihydroxyphenylacetate. 4-Hydroxyphenylacetate + Oxygen + NADH + H+ <=> 3,4-Dihydroxyphenylacetate + NAD+ + H2O (R02698, EC 1.14.14.9). Catalysed by 4-hydroxyphenylacetate 3-monooxygenase: Q786_04910; flavin reductase (NADH): hpaC.
  Mandelonitrile <=> Prunasin. Prunasin + H2O <=> Mandelonitrile + D-Glucose (R02558, EC 3.2.1.21). Catalysed by beta-glucosidase: Q786_10750.
  Prunasin <=> Amygdalin. Prunasin + D-Glucose <=> Amygdalin + H2O (R02985, EC 3.2.1.21). Catalysed by beta-glucosidase: Q786_10750.
  Quercetin <=> Isoquercitrin. Isoquercitrin + H2O <=> Quercetin + beta-D-Glucose (R13065, EC 3.2.1.21). Catalysed by beta-glucosidase: Q786_10750.
  4-Coumaryl alcohol <=> p-Hydroxyphenyl lignin (R04007, EC 1.11.1.21). Catalysed by catalase-peroxidase: Q786_20165.
  Coniferyl alcohol <=> Guaiacyl lignin (R02596, EC 1.11.1.21). Catalysed by catalase-peroxidase: Q786_20165.
  Sinapyl alcohol <=> Syringyl lignin (R03919, EC 1.11.1.21). Catalysed by catalase-peroxidase: Q786_20165.
  Itaconate <=> Itaconyl-CoA. ATP + Itaconate + CoA <=> ADP + Orthophosphate + Itaconyl-CoA (R02404, EC 6.2.1.5). Catalysed by succinyl-CoA synthetase alpha subunit: Q786_03575; succinyl-CoA synthetase beta subunit: sucC.
  Glycerone phosphate <=> Methylglyoxal. Glycerone phosphate <=> Methylglyoxal + Orthophosphate (R01016, EC 4.2.3.3). Catalysed by methylglyoxal synthase: mgsA (Q786_04790).
  2-Deoxy-5-keto-D-gluconic acid 6-phosphate <=> 2-Deoxy-5-keto-D-gluconic acid. 2-Deoxy-5-keto-D-gluconic acid + ATP <=> 2-Deoxy-5-keto-D-gluconic acid 6-phosphate + ADP (R05661, EC 2.7.1.92). Catalysed by 5-dehydro-2-deoxygluconokinase: Q786_21825.
  D-Ribulose 5-phosphate <=> D-Ribulose. ATP + D-Ribulose <=> ADP + D-Ribulose 5-phosphate (R01526, EC 2.7.1.16). Catalysed by L-ribulokinase: Q786_00515.
  GTP <=> GMP. GTP + H2O <=> GMP + Diphosphate (R00426, EC 3.6.1.9). Catalysed by nucleoside triphosphate diphosphatase: mazG.
  GTP <=> Guanosine 3'-diphosphate 5'-triphosphate. ATP + GTP <=> AMP + Guanosine 3'-diphosphate 5'-triphosphate (R00429, EC 2.7.6.5). Catalysed by GTP pyrophosphokinase: relA (Q786_14290); GTP diphosphokinase / guanosine-3',5'-bis(diphosphate) 3'-diphosphatase: Q786_18300; GTP pyrophosphokinase: Q786_09665.
  Guanosine 3'-diphosphate 5'-triphosphate <=> Guanosine 3',5'-bis(diphosphate). Guanosine 3'-diphosphate 5'-triphosphate + H2O <=> Guanosine 3',5'-bis(diphosphate) + Orthophosphate (R03409, EC 3.6.1.11, 3.6.1.40). Catalysed by exopolyphosphatase / guanosine-5'-triphosphate,3'-diphosphate pyrophosphatase: Q786_12380, Q786_19180.
  Guanosine 3',5'-bis(diphosphate) <=> GDP. Guanosine 3',5'-bis(diphosphate) + H2O <=> GDP + Diphosphate (R00336, EC 3.1.7.2). Catalysed by GTP diphosphokinase / guanosine-3',5'-bis(diphosphate) 3'-diphosphatase: Q786_18300.
  GDP <=> GTP. GTP + Pyruvate <=> GDP + Phosphoenolpyruvate (R00430, EC 2.7.1.40). Catalysed by pyruvate kinase: Q786_05760, Q786_08365.
  GTP <=> 3',5'-Cyclic GMP. GTP <=> 3',5'-Cyclic GMP + Diphosphate (R00434, EC 4.6.1.1). Catalysed by adenylate cyclase, class 1: cyaA (Q786_19305).
  GMP <=> Guanosine. ATP + Guanosine <=> ADP + GMP (R01228, EC 2.7.1.73). Catalysed by inosine kinase: Q786_02420.
  Guanine <=> GMP. GMP + Diphosphate <=> Guanine + 5-Phospho-alpha-D-ribose 1-diphosphate (R01229, EC 2.4.2.22, 2.4.2.8). Catalysed by hypoxanthine phosphoribosyltransferase: Q786_00900; xanthine phosphoribosyltransferase: Q786_01570.
  Xanthine <=> Xanthosine 5'-phosphate. Xanthosine 5'-phosphate + Diphosphate <=> Xanthine + 5-Phospho-alpha-D-ribose 1-diphosphate (R02142, EC 2.4.2.22, 2.4.2.8). Catalysed by hypoxanthine phosphoribosyltransferase: Q786_00900; xanthine phosphoribosyltransferase: Q786_01570.
  Xanthosine 5'-phosphate <=> Xanthosine. Xanthosine 5'-phosphate + H2O <=> Xanthosine + Orthophosphate (R02719, EC 3.1.3.5). Catalysed by 5'-nucleotidase: Q786_03350; 5'/3'-nucleotidase: surE; 5'-nucleotidase / UDP-sugar diphosphatase: ushA.
  Xanthosine <=> Xanthine. Xanthosine + Orthophosphate <=> Xanthine + alpha-D-Ribose 1-phosphate (R02297, EC 2.4.2.1). Catalysed by purine-nucleoside phosphorylase: Q786_11965; purine-nucleoside phosphorylase: deoD; purine/pyrimidine-nucleoside phosphorylase: Q786_01925.
  dGTP <=> dGMP. dGTP + H2O <=> dGMP + Diphosphate (R01855, EC 3.6.1.-). Catalysed by XTP/dITP diphosphohydrolase: Q786_15040.
  dGTP <=> Deoxyguanosine. dGTP + H2O <=> Deoxyguanosine + Triphosphate (R01856, EC 3.1.5.1). Catalysed by dGTPase: dgt (Q786_01100).
  Deoxyguanosine <=> dGMP. dGMP + H2O <=> Deoxyguanosine + Orthophosphate (R01968, EC 3.1.3.5, 3.1.3.89). Catalysed by 5'-nucleotidase: Q786_03350; 5'/3'-nucleotidase: surE; 5'-deoxynucleotidase: Q786_11505; 5'-nucleotidase / UDP-sugar diphosphatase: ushA.
  Deoxyguanosine <=> Guanine. Deoxyguanosine + Orthophosphate <=> Guanine + 2-Deoxy-D-ribose 1-phosphate (R01969, EC 2.4.2.1). Catalysed by purine-nucleoside phosphorylase: Q786_11965; purine-nucleoside phosphorylase: deoD.
  GTP <=> dGTP. GTP + Formate <=> dGTP + CO2 + H2O (R11633, EC 1.1.98.6). Catalysed by ribonucleoside-triphosphate reductase (formate): Q786_21935.
  Tetrahydrofolate <=> 10-Formyltetrahydrofolate. 10-Formyltetrahydrofolate + H2O <=> Formate + Tetrahydrofolate (R00944, EC 3.5.1.10). Catalysed by formyltetrahydrofolate deformylase: Q786_06410.
  Folinic acid <=> 5,10-Methenyltetrahydrofolate. ATP + Folinic acid + H+ <=> ADP + Orthophosphate + 5,10-Methenyltetrahydrofolate (R02301, EC 6.3.3.2). Catalysed by 5-formyltetrahydrofolate cyclo-ligase: Q786_14820.
  Tetrahydrofolate <=> 10-Formyltetrahydrofolate. L-Methionyl-tRNA + 10-Formyltetrahydrofolate <=> Tetrahydrofolate + N-Formylmethionyl-tRNA (R03940, EC 2.1.2.9). Catalysed by methionyl-tRNA formyltransferase: fmt (Q786_16615).
  Tetrahydrofolate <=> 5,10-Methenyltetrahydrofolate. 5'-Phosphoribosylglycinamide + 5,10-Methenyltetrahydrofolate + H2O <=> 5'-Phosphoribosyl-N-formylglycinamide + Tetrahydrofolate (R04326, EC 2.1.2.2). Catalysed by phosphoribosylglycinamide formyltransferase 1: purN.
  Hydrogen sulfide <=> Thiosulfate. Thiosulfate + Menaquinol <=> Sulfite + Hydrogen sulfide + Menaquinone (R10149, EC 1.8.5.5). Catalysed by thiosulfate reductase / polysulfide reductase chain A: Q786_10195; thiosulfate reductase electron transport protein: Q786_10190; thiosulfate reductase cytochrome b subunit: Q786_10185.
  Thiosulfate <=> Sulfite. Thiosulfate + Cyanide ion <=> Sulfite + Thiocyanate (R01931, EC 2.8.1.1). Catalysed by thiosulfate/3-mercaptopyruvate sulfurtransferase: Q786_12535; thiosulfate sulfurtransferase: Q786_17200; thiosulfate sulfurtransferase: Q786_06765.
  P1,P4-Bis(5'-adenosyl)tetraphosphate <=> ADP. P1,P4-Bis(5'-adenosyl)tetraphosphate + H2O <=> 2 ADP (R00125, EC 3.6.1.41). Catalysed by bis(5'-nucleosyl)-tetraphosphatase (symmetrical): apaH (Q786_00430).
  AMP <=> Adenine. AMP + H2O <=> Adenine + D-Ribose 5-phosphate (R00182, EC 3.2.2.4). Catalysed by AMP nucleosidase: Q786_09840; pyrimidine/purine-5'-nucleotide nucleosidase: Q786_14350.
  Adenosine <=> Adenine. Adenosine + Orthophosphate <=> Adenine + alpha-D-Ribose 1-phosphate (R01561, EC 2.4.2.1). Catalysed by purine-nucleoside phosphorylase: Q786_11965; purine-nucleoside phosphorylase: deoD; purine-nucleoside/S-methyl-5'-thioadenosine phosphorylase / adenosine deaminase: Q786_12910; purine/pyrimidine-nucleoside phosphorylase: Q786_01925.
  AMP <=> Adenine. AMP + Diphosphate <=> Adenine + 5-Phospho-alpha-D-ribose 1-diphosphate (R00190, EC 2.4.2.7). Catalysed by adenine phosphoribosyltransferase: Q786_02380.
  ATP <=> AMP. ATP + H2O <=> AMP + Diphosphate (R00087, EC 3.6.1.9). Catalysed by nucleoside triphosphate diphosphatase: mazG.
  ATP <=> 3',5'-Cyclic AMP. ATP <=> 3',5'-Cyclic AMP + Diphosphate (R00089, EC 4.6.1.1). Catalysed by adenylate cyclase, class 1: cyaA.
  3',5'-Cyclic AMP <=> AMP. 3',5'-Cyclic AMP + H2O <=> AMP (R00191, EC 3.1.4.53). Catalysed by 3',5'-cyclic-AMP phosphodiesterase: Q786_15500.
  dATP <=> dADP. dATP + Pyruvate <=> dADP + Phosphoenolpyruvate (R01138, EC 2.7.1.40). Catalysed by pyruvate kinase: Q786_05760, Q786_08365.
  dAMP <=> Deoxyadenosine. dAMP + H2O <=> Deoxyadenosine + Orthophosphate (R02088, EC 3.1.3.5, 3.1.3.89). Catalysed by 5'-nucleotidase: Q786_03350; 5'/3'-nucleotidase: surE; 5'-deoxynucleotidase: Q786_11505; 5'-nucleotidase / UDP-sugar diphosphatase: ushA.
  Deoxyadenosine <=> Deoxyinosine. Deoxyadenosine + H2O <=> Deoxyinosine + Ammonia (R02556, EC 3.5.4.4). Catalysed by adenosine deaminase: Q786_07935.
  Deoxyadenosine <=> Adenine. Deoxyadenosine + Orthophosphate <=> Adenine + 2-Deoxy-D-ribose 1-phosphate (R02557, EC 2.4.2.1). Catalysed by purine-nucleoside phosphorylase: Q786_11965; purine-nucleoside phosphorylase: deoD.
  ATP <=> dATP. ATP + Formate <=> dATP + CO2 + H2O (R11634, EC 1.1.98.6). Catalysed by ribonucleoside-triphosphate reductase (formate): Q786_21935.
  Sulfite <=> Hydrogen sulfide. Sulfite + 3 NADH + 3 H+ <=> Hydrogen sulfide + 3 NAD+ + 3 H2O (R10146). Catalysed by anaerobic sulfite reductase subunit C: Q786_12625; anaerobic sulfite reductase subunit A: Q786_12615; anaerobic sulfite reductase subunit B: Q786_12620.
  L-Methionine <=> L-Methionine S-oxide. L-Methionine + Thioredoxin disulfide + H2O <=> L-Methionine S-oxide + Thioredoxin (R02025, EC 1.8.4.14). Catalysed by L-methionine (R)-S-oxide reductase: Q786_05955.
  Cob(I)yrinate a,c diamide <=> Adenosyl cobyrinate a,c diamide. Cob(I)yrinate a,c diamide + ATP <=> Adenosyl cobyrinate a,c diamide + Triphosphate (R05220, EC 2.5.1.17). Catalysed by cob(I)alamin adenosyltransferase: Q786_06595.
  1-(5'-Phosphoribosyl)-5-amino-4-imidazolecarboxamide <=> 5-Amino-4-imidazolecarboxyamide. 1-(5'-Phosphoribosyl)-5-amino-4-imidazolecarboxamide + Diphosphate <=> 5-Amino-4-imidazolecarboxyamide + 5-Phospho-alpha-D-ribose 1-diphosphate (R04378, EC 2.4.2.7). Catalysed by adenine phosphoribosyltransferase: Q786_02380.
  IMP <=> Inosine. ATP + Inosine <=> ADP + IMP (R01131, EC 2.7.1.73). Catalysed by inosine kinase: Q786_02420.
  Hypoxanthine <=> Deoxyinosine. Deoxyinosine + Orthophosphate <=> Hypoxanthine + 2-Deoxy-D-ribose 1-phosphate (R02748, EC 2.4.2.1). Catalysed by purine-nucleoside phosphorylase: Q786_11965; purine-nucleoside phosphorylase: deoD.
  IMP <=> Hypoxanthine. IMP + Diphosphate <=> Hypoxanthine + 5-Phospho-alpha-D-ribose 1-diphosphate (R01132, EC 2.4.2.8). Catalysed by hypoxanthine phosphoribosyltransferase: Q786_00900.
  IMP <=> GMP. IMP + Ammonia + NADP+ <=> GMP + NADPH + H+ (R01134, EC 1.7.1.7). Catalysed by GMP reductase: Q786_00715.
  Dimethylallyl diphosphate <=> tRNA containing 6-isopentenyladenosine. Dimethylallyl diphosphate + tRNA adenine <=> Diphosphate + tRNA containing 6-isopentenyladenosine (R01122, EC 2.5.1.75). Catalysed by tRNA dimethylallyltransferase: miaA (Q786_21470).
  3-Methyl-2-oxobutanoic acid <=> L-Valine. L-Valine + Pyruvate <=> 3-Methyl-2-oxobutanoic acid + L-Alanine (R01215, EC 2.6.1.66). Catalysed by valine--pyruvate aminotransferase: avtA (Q786_17905); alanine-synthesizing transaminase: Q786_11500.
  2-Oxobutanoate <=> Propanoyl-CoA. 2-Oxobutanoate + CoA <=> Propanoyl-CoA + Formate (R06987, EC 2.3.1.54). Catalysed by formate C-acetyltransferase: Q786_04535, Q786_15810.
  alpha-D-Glucose <=> D-Fructose (R00878, EC 5.3.1.5). Catalysed by xylose isomerase: Q786_17885.
  D-Fructose <=> D-Fructose 6-phosphate. ATP + D-Fructose <=> ADP + D-Fructose 6-phosphate (R00760, EC 2.7.1.4). Catalysed by fructokinase: Q786_01935.
  D-Fructose 1-phosphate <=> Glycerone phosphate. D-Fructose 1-phosphate <=> Glycerone phosphate + D-Glyceraldehyde (R02568, EC 4.1.2.13). Catalysed by fructose-bisphosphate aldolase, class II: Q786_14860; fructose-bisphosphate aldolase, class I: Q786_10620.
  D-Fructose 1-phosphate <=> D-Fructose 1,6-bisphosphate. ATP + D-Fructose 1-phosphate <=> ADP + D-Fructose 1,6-bisphosphate (R13203, EC 2.7.1.56). Catalysed by 1-phosphofructokinase: fruK (Q786_10945).
  D-Mannose <=> D-Mannose 6-phosphate. Protein N(pi)-phospho-L-histidine + D-Mannose <=> Protein histidine + D-Mannose 6-phosphate (R02630, EC 2.7.1.191). Catalysed by mannose PTS system EIIAB component: Q786_06040; mannose PTS system EIIC component: Q786_06035; mannose PTS system EIID component: Q786_06030.
  D-Fructose <=> D-Fructose 1-phosphate. Protein N(pi)-phospho-L-histidine + D-Fructose <=> Protein histidine + D-Fructose 1-phosphate (R03232, EC 2.7.1.202). Catalysed by fructose PTS system EIIBC or EIIC component: Q786_10940, Q786_18900.
  alpha-D-Glucose <=> beta-D-Glucose (R01602, EC 5.1.3.3). Catalysed by aldose 1-epimerase: galM, Q786_19705.
  beta-D-Glucose <=> beta-D-Glucose 6-phosphate. ATP + beta-D-Glucose <=> ADP + beta-D-Glucose 6-phosphate (R01600, EC 2.7.1.2). Catalysed by glucokinase: glk.
  alpha-D-Glucose 6-phosphate <=> alpha-D-Glucose. Protein N(pi)-phospho-L-histidine + D-Glucose <=> Protein histidine + alpha-D-Glucose 6-phosphate (R02738, EC 2.7.1.199). Catalysed by sugar PTS system EIIA component: Q786_12025; glucose PTS system EIICB or EIICBA component: Q786_09245.
  CTP <=> CMP. CTP + H2O <=> CMP + Diphosphate (R00515, EC 3.6.1.65, 3.6.1.9, 3.6.1.-). Catalysed by nucleoside triphosphate diphosphatase: mazG; nucleoside triphosphate pyrophosphatase: Q786_16440; (d)CTP diphosphatase: Q786_08750.
  CMP <=> Cytosine. CMP + H2O <=> Cytosine + D-Ribose 5-phosphate (R00510, EC 3.2.2.10). Catalysed by pyrimidine/purine-5'-nucleotide nucleosidase: Q786_14350.
  CMP <=> Cytidine. CMP + H2O <=> Cytidine + Orthophosphate (R00511, EC 3.1.3.5, 3.1.3.-). Catalysed by 5'-nucleotidase: Q786_03350; 5'/3'-nucleotidase: surE; pyrimidine 5'-nucleotidase: Q786_22575; 5'-nucleotidase / UDP-sugar diphosphatase: ushA.
  Cytidine <=> Uridine. Cytidine + H2O <=> Uridine + Ammonia (R01878, EC 3.5.4.5). Catalysed by cytidine deaminase: Q786_10835.
  Uridine <=> Uracil. Uridine + H2O <=> Uracil + D-Ribose (R01080, EC 3.2.2.3, 3.2.2.8). Catalysed by pyrimidine-specific ribonucleoside hydrolase: rihA (Q786_03240); non-specific riboncleoside hydrolase: Q786_00250.
  Uracil <=> Cytosine. Cytosine + H2O <=> Uracil + Ammonia (R00974, EC 3.5.4.1). Catalysed by cytosine/creatinine deaminase: Q786_16260.
  Cytidine <=> Cytosine. Cytidine + H2O <=> Cytosine + D-Ribose (R02137, EC 3.2.2.8). Catalysed by pyrimidine-specific ribonucleoside hydrolase: rihA; non-specific riboncleoside hydrolase: Q786_00250.
  Cytidine <=> Cytosine. Cytidine + Orthophosphate <=> Cytosine + alpha-D-Ribose 1-phosphate (R02296, EC 2.4.2.2). Catalysed by purine/pyrimidine-nucleoside phosphorylase: Q786_01925.
  CMP <=> Cytidine. ATP + Cytidine <=> ADP + CMP (R00513, EC 2.7.1.48). Catalysed by uridine kinase: Q786_10480.
  CMP <=> Cytidine. UTP + Cytidine <=> UDP + CMP (R00516). Catalysed by uridine kinase: Q786_10480.
  CMP <=> Cytidine. GTP + Cytidine <=> GDP + CMP (R00517, EC 2.7.1.48). Catalysed by uridine kinase: Q786_10480.
  CMP <=> Cytidine. dATP + Cytidine <=> dADP + CMP (R01548). Catalysed by uridine kinase: Q786_10480.
  CMP <=> Cytidine. dGTP + Cytidine <=> dGDP + CMP (R02091). Catalysed by uridine kinase: Q786_10480.
  CMP <=> Cytidine. dCTP + Cytidine <=> dCDP + CMP (R02371). Catalysed by uridine kinase: Q786_10480.
  CMP <=> Cytidine. dUTP + Cytidine <=> dUDP + CMP (R02372). Catalysed by uridine kinase: Q786_10480.
  CDP <=> CMP. ATP + CMP <=> ADP + CDP (R00512, EC 2.7.4.25). Catalysed by CMP/dCMP kinase: cmk (Q786_04575).
  dCTP <=> dCMP. dCTP + H2O <=> dCMP + Diphosphate (R01668, EC 3.6.1.65). Catalysed by (d)CTP diphosphatase: Q786_08750.
  dCTP <=> dUTP. dCTP + H2O <=> dUTP + Ammonia (R02325, EC 3.5.4.13). Catalysed by dCTP deaminase: Q786_10475.
  dUDP <=> dUMP. ATP + dUMP <=> ADP + dUDP (R02098, EC 2.7.4.9). Catalysed by dTMP kinase: Q786_09260.
  dUTP <=> UTP. UTP + Formate <=> dUTP + CO2 + H2O (R11635, EC 1.1.98.6). Catalysed by ribonucleoside-triphosphate reductase (formate): Q786_21935.
  CTP <=> dCTP. CTP + Formate <=> dCTP + CO2 + H2O (R11636, EC 1.1.98.6). Catalysed by ribonucleoside-triphosphate reductase (formate): Q786_21935.
  Glutaconyl-1-CoA <=> Crotonoyl-CoA. Glutaconyl-1-CoA <=> Crotonoyl-CoA + CO2 (R03028, EC 1.3.8.6, 7.2.4.5). Catalysed by carboxybiotin decarboxylase: Q786_00270, Q786_03725, Q786_16340.
  D-Lysine <=> Cadaverine. D-Lysine <=> Cadaverine + CO2 (R12305, EC 4.1.1.116). Catalysed by D-ornithine/D-lysine decarboxylase: Q786_11650.
  L-Serine <=> D-Serine (R00589, EC 5.1.1.10). Catalysed by amino-acid racemase: Q786_14585.
  D-Serine <=> Pyruvate. D-Serine <=> Pyruvate + Ammonia (R00221, EC 4.3.1.18). Catalysed by D-serine dehydratase: Q786_18645.
  L-Serine <=> Dehydroalanine. L-Serine <=> Dehydroalanine + H2O (R00590, EC 4.3.1.17). Catalysed by L-serine dehydratase: Q786_06055, Q786_10900, Q786_14360, Q786_15805.
  L-Serine <=> 5,10-Methylenetetrahydromethanopterin. L-Serine + 5,6,7,8-Tetrahydromethanopterin <=> 5,10-Methylenetetrahydromethanopterin + Glycine + H2O (R09099, EC 2.1.2.1). Catalysed by glycine hydroxymethyltransferase: glyA.
  D-Glycerate <=> 2-Hydroxy-3-oxopropanoate. D-Glycerate + NAD+ <=> 2-Hydroxy-3-oxopropanoate + NADH + H+ (R01745, EC 1.1.1.60). Catalysed by 2-hydroxy-3-oxopropionate reductase: Q786_02565, garR (Q786_15845).
  D-Glycerate <=> 2-Hydroxy-3-oxopropanoate. D-Glycerate + NADP+ <=> 2-Hydroxy-3-oxopropanoate + NADPH + H+ (R01747, EC 1.1.1.60). Catalysed by 2-hydroxy-3-oxopropionate reductase: Q786_02565, garR.
  Chitobiose <=> N-Acetyl-D-glucosamine. Chitobiose + H2O <=> 2 N-Acetyl-D-glucosamine (R00022, EC 3.2.1.52). Catalysed by beta-N-acetylhexosaminidase: Q786_09215.
  Uroporphyrinogen I <=> Coproporphyrinogen I. Uroporphyrinogen I <=> Coproporphyrinogen I + 4 CO2 (R04972, EC 4.1.1.37). Catalysed by uroporphyrinogen decarboxylase: hemE.
  Heme <=> Heme O. Heme + H2O + trans,trans-Farnesyl diphosphate <=> Heme O + Diphosphate (R07411, EC 2.5.1.141). Catalysed by heme o synthase: Q786_02165.
  Hydroxyproline <=> L-1-Pyrroline-3-hydroxy-5-carboxylate. Hydroxyproline + NAD+ <=> L-1-Pyrroline-3-hydroxy-5-carboxylate + NADH + H+ (R03291, EC 1.5.1.2). Catalysed by pyrroline-5-carboxylate reductase: Q786_01900.
  Hydroxyproline <=> L-1-Pyrroline-3-hydroxy-5-carboxylate. Hydroxyproline + NADP+ <=> L-1-Pyrroline-3-hydroxy-5-carboxylate + NADPH + H+ (R03293, EC 1.5.1.2). Catalysed by pyrroline-5-carboxylate reductase: Q786_01900.
  alpha-D-Ribose 1-phosphate <=> D-Ribose 5-phosphate (R01057, EC 5.4.2.2, 5.4.2.7). Catalysed by phosphoglucomutase: Q786_03435; phosphopentomutase: Q786_22625.
  UMP <=> UTP. UTP + H2O <=> UMP + Diphosphate (R00662, EC 3.6.1.9, 3.6.1.-). Catalysed by nucleoside triphosphate diphosphatase: mazG; nucleoside triphosphate pyrophosphatase: Q786_16440; UTP pyrophosphatase: Q786_15710.
  UMP <=> Uridine. UMP + H2O <=> Uridine + Orthophosphate (R00963, EC 3.1.3.5, 3.1.3.-). Catalysed by 5'-nucleotidase: Q786_03350; 5'/3'-nucleotidase: surE; pyrimidine 5'-nucleotidase: Q786_22575; 5'-nucleotidase / UDP-sugar diphosphatase: ushA.
  UMP <=> Uracil. UMP + Diphosphate <=> Uracil + 5-Phospho-alpha-D-ribose 1-diphosphate (R00966, EC 2.4.2.9). Catalysed by uracil phosphoribosyltransferase: upp (Q786_12360).
  UMP <=> Uridine. UTP + Uridine <=> UDP + UMP (R00967). Catalysed by uridine kinase: Q786_10480.
  UMP <=> Uridine. GTP + Uridine <=> GDP + UMP (R00968, EC 2.7.1.48). Catalysed by uridine kinase: Q786_10480.
  UMP <=> Uridine. ITP + Uridine <=> IDP + UMP (R00970). Catalysed by uridine kinase: Q786_10480.
  UMP <=> Uridine. dGTP + Uridine <=> dGDP + UMP (R01880). Catalysed by uridine kinase: Q786_10480.
  UMP <=> Uridine. dTTP + Uridine <=> dTDP + UMP (R02097). Catalysed by uridine kinase: Q786_10480.
  UMP <=> Uridine. dCTP + Uridine <=> dCDP + UMP (R02327). Catalysed by uridine kinase: Q786_10480.
  UMP <=> Uridine. dUTP + Uridine <=> dUDP + UMP (R02332). Catalysed by uridine kinase: Q786_10480.
  UMP <=> Uracil. UMP + H2O <=> Uracil + D-Ribose 5-phosphate (R12955, EC 3.2.2.10). Catalysed by pyrimidine/purine-5'-nucleotide nucleosidase: Q786_14350.
  Riboflavin <=> FMN. FMN + H2O <=> Riboflavin + Orthophosphate (R00548, EC 3.1.3.102, 3.1.3.2). Catalysed by acid phosphatase (class B): aphA (Q786_20850); acid phosphatase (class A): Q786_21210; FMN hydrolase / 5-amino-6-(5-phospho-D-ribitylamino)uracil phosphatase: Q786_04195; FMN hydrolase / 5-amino-6-(5-phospho-D-ribitylamino)uracil phosphatase: Q786_19355.
  Thiamin diphosphate <=> Thiamin monophosphate. Thiamin diphosphate + H2O <=> Thiamin monophosphate + Orthophosphate (R00615, EC 3.6.1.-). Catalysed by ribosome biogenesis GTPase / thiamine phosphate phosphatase: Q786_21410.
  Inositol 1-phosphate <=> myo-Inositol. Inositol 1-phosphate + H2O <=> myo-Inositol + Orthophosphate (R01185, EC 3.1.3.25). Catalysed by myo-inositol-1(or 4)-monophosphatase: Q786_12605.
  myo-Inositol <=> 2,4,6/3,5-Pentahydroxycyclohexanone. myo-Inositol + NAD+ <=> 2,4,6/3,5-Pentahydroxycyclohexanone + NADH + H+ (R01183, EC 1.1.1.18). Catalysed by myo-inositol 2-dehydrogenase / D-chiro-inositol 1-dehydrogenase: Q786_21805, Q786_21840.
  2,4,6/3,5-Pentahydroxycyclohexanone <=> 3D-3,5/4-Trihydroxycyclohexane-1,2-dione. 2,4,6/3,5-Pentahydroxycyclohexanone <=> 3D-3,5/4-Trihydroxycyclohexane-1,2-dione + H2O (R02782, EC 4.2.1.44). Catalysed by inosose dehydratase: Q786_21800.
  3D-3,5/4-Trihydroxycyclohexane-1,2-dione <=> 5-Deoxy-D-glucuronate. 3D-3,5/4-Trihydroxycyclohexane-1,2-dione + H2O <=> 5-Deoxy-D-glucuronate (R08603, EC 3.7.1.22). Catalysed by 3D-(3,5/4)-trihydroxycyclohexane-1,2-dione acylhydrolase (decyclizing): Q786_21835.
  5-Deoxy-D-glucuronate <=> 2-Deoxy-5-keto-D-gluconic acid (R08503, EC 5.3.1.30). Catalysed by 5-deoxy-glucuronate isomerase: Q786_21785.
  Menaquinone <=> Menaquinol. Menaquinone + H+ + NADH <=> Menaquinol + NAD+ (R02964, EC 1.6.5.2). Catalysed by NAD(P)H dehydrogenase (quinone): Q786_05005; NAD(P)H dehydrogenase (quinone): Q786_21680.
  2-Polyprenyl-6-methoxyphenol <=> 2-Polyprenyl-6-methoxy-1,4-benzoquinone. 2-Polyprenyl-6-methoxyphenol + Oxygen <=> 2-Polyprenyl-6-methoxy-1,4-benzoquinone + H2O (R08773, EC 1.14.13.-). Catalysed by 2-octaprenyl-6-methoxyphenol hydroxylase: Q786_14800.
  2-Polyprenyl-6-methoxy-1,4-benzoquinone <=> 2-Polyprenyl-3-methyl-6-methoxy-1,4-benzoquinone. 2-Polyprenyl-6-methoxy-1,4-benzoquinone + S-Adenosyl-L-methionine <=> 2-Polyprenyl-3-methyl-6-methoxy-1,4-benzoquinone + S-Adenosyl-L-homocysteine (R08774). Catalysed by demethylmenaquinone methyltransferase / 2-methoxy-6-polyprenyl-1,4-benzoquinol methylase: ubiE.
  2-Polyprenyl-3-methyl-6-methoxy-1,4-benzoquinone <=> 2-Polyprenyl-3-methyl-5-hydroxy-6-methoxy-1,4-benzoquinone. 2-Polyprenyl-3-methyl-6-methoxy-1,4-benzoquinone + Reduced acceptor + Oxygen <=> 2-Polyprenyl-3-methyl-5-hydroxy-6-methoxy-1,4-benzoquinone + Acceptor + H2O (R08775, EC 1.14.13.-). Catalysed by 3-demethoxyubiquinol 3-hydroxylase: ubiF.
  Links Ubiquinol and Ubiquinone. 2 Ubiquinol + Oxygen + 4 H+ <=> 2 Ubiquinone + 2 H2O + 4 H+ (R11325, EC 7.1.1.7). Catalysed by cytochrome bd ubiquinol oxidase subunit I: Q786_03585, Q786_06225, ubiquinol; cytochrome bd ubiquinol oxidase subunit II: Q786_01770, Q786_03590, Q786_06220.
  Links Ubiquinol and Ubiquinone. 2 Ubiquinol + Oxygen + 8 H+ <=> 2 Ubiquinone + 2 H2O + 8 H+ (R11335, EC 7.1.1.3). Catalysed by cytochrome o ubiquinol oxidase subunit II: Q786_02185; cytochrome o ubiquinol oxidase subunit I: Q786_02180.
  meso-2,6-Diaminoheptanedioate <=> UDP-N-acetylmuramoyl-L-alanyl-gamma-D-glutamyl-meso-2,6-diaminopimelate. ATP + UDP-N-acetylmuramoyl-L-alanyl-D-glutamate + meso-2,6-Diaminoheptanedioate <=> ADP + Orthophosphate + UDP-N-acetylmuramoyl-L-alanyl-gamma-D-glutamyl-meso-2,6-diaminopimelate (R02788, EC 6.3.2.13). Catalysed by UDP-N-acetylmuramoyl-L-alanyl-D-glutamate--2,6-diaminopimelate ligase: murE (Q786_00615).
  UDP-N-acetylmuramoyl-L-alanyl-gamma-D-glutamyl-meso-2,6-diaminopimelate <=> UDP-N-acetylmuramoyl-L-alanyl-D-glutamyl-6-carboxy-L-lysyl-D-alanyl-D-alanine. ATP + UDP-N-acetylmuramoyl-L-alanyl-gamma-D-glutamyl-meso-2,6-diaminopimelate + D-Alanyl-D-alanine <=> ADP + Orthophosphate + UDP-N-acetylmuramoyl-L-alanyl-D-glutamyl-6-carboxy-L-lysyl-D-alanyl-D-alanine (R04617, EC 6.3.2.10). Catalysed by UDP-N-acetylmuramoyl-tripeptide--D-alanyl-D-alanine ligase: murF (Q786_00620).
  UDP-N-acetylmuramoyl-L-alanyl-D-glutamyl-6-carboxy-L-lysyl-D-alanyl-D-alanine <=> Undecaprenyl-diphospho-N-acetylmuramoyl-L-alanyl-D-glutamyl-meso-2,6-diaminopimeloyl-D-alanyl-D-alanine. UDP-N-acetylmuramoyl-L-alanyl-D-glutamyl-6-carboxy-L-lysyl-D-alanyl-D-alanine + di-trans,poly-cis-Undecaprenyl phosphate <=> UMP + Undecaprenyl-diphospho-N-acetylmuramoyl-L-alanyl-D-glutamyl-meso-2,6-diaminopimeloyl-D-alanyl-D-alanine (R05630, EC 2.7.8.13). Catalysed by phospho-N-acetylmuramoyl-pentapeptide-transferase: mraY (Q786_00625).
  Undecaprenyl-diphospho-N-acetylmuramoyl-L-alanyl-D-glutamyl-meso-2,6-diaminopimeloyl-D-alanyl-D-alanine <=> Undecaprenyl-diphospho-N-acetylmuramoyl-(N-acetylglucosamine)-L-alanyl-D-glutamyl-meso-2,6-diaminopimeloyl-D-alanyl-D-alanine. Undecaprenyl-diphospho-N-acetylmuramoyl-L-alanyl-D-glutamyl-meso-2,6-diaminopimeloyl-D-alanyl-D-alanine + UDP-N-acetyl-alpha-D-glucosamine <=> Undecaprenyl-diphospho-N-acetylmuramoyl-(N-acetylglucosamine)-L-alanyl-D-glutamyl-meso-2,6-diaminopimeloyl-D-alanyl-D-alanine + UDP (R05032, EC 2.4.1.227). Catalysed by UDP-N-acetylglucosamine--N-acetylmuramyl-(pentapeptide) pyrophosphoryl-undecaprenol N-acetylglucosamine transferase: murG (Q786_00640).
  UDP-glucose <=> D-Glucose 1-phosphate. UDP-glucose + H2O <=> UMP + D-Glucose 1-phosphate (R00287, EC 3.6.1.9). Catalysed by nucleoside triphosphate diphosphatase: mazG.
  Sucrose <=> D-Glucose + D-Fructose. Sucrose + H2O <=> D-Fructose + D-Glucose (R00801, EC 3.2.1.20). Catalysed by alpha-glucosidase: Q786_01975.
  alpha,alpha-Trehalose <=> D-Glucose. alpha,alpha-Trehalose + H2O <=> 2 D-Glucose (R00010, EC 3.2.1.28). Catalysed by alpha,alpha-trehalase: treA (Q786_06205), treF (Q786_17595).
  UDP-glucose <=> alpha,alpha'-Trehalose 6-phosphate. UDP-glucose + alpha-D-Glucose 6-phosphate <=> UDP + alpha,alpha'-Trehalose 6-phosphate (R02737, EC 2.4.1.15). Catalysed by trehalose 6-phosphate synthase: Q786_05565.
  alpha,alpha'-Trehalose 6-phosphate <=> D-Glucose. H2O + alpha,alpha'-Trehalose 6-phosphate <=> D-Glucose + D-Glucose 6-phosphate (R00837, EC 3.2.1.93). Catalysed by trehalose-6-phosphate hydrolase: Q786_21940.
  alpha,alpha'-Trehalose 6-phosphate <=> alpha,alpha-Trehalose. alpha,alpha'-Trehalose 6-phosphate + H2O <=> alpha,alpha-Trehalose + Orthophosphate (R02778, EC 3.1.3.12). Catalysed by trehalose 6-phosphate phosphatase: Q786_05560.
  UDP-glucose <=> Cellulose. UDP-glucose + Cellulose <=> UDP + Cellulose (R02889, EC 2.4.1.12). Catalysed by cellulose synthase (UDP-forming): bcsA (Q786_17675).
  Cellobiose <=> D-Glucose. Cellobiose + H2O <=> 2 D-Glucose (R00306, EC 3.2.1.21). Catalysed by beta-glucosidase: Q786_10750.
  Cellodextrin <=> Cellobiose. Cellodextrin + (n-2) H2O <=> (n-2) D-Glucose + Cellobiose (R02887, EC 3.2.1.21). Catalysed by beta-glucosidase: Q786_10750.
  beta-D-Glucoside <=> D-Glucose. beta-D-Glucoside + H2O <=> D-Glucose + ROH (R03527, EC 3.2.1.21). Catalysed by beta-glucosidase: Q786_10750.
  D-Glucarate <=> 5-Dehydro-4-deoxy-D-glucarate. D-Glucarate <=> 5-Dehydro-4-deoxy-D-glucarate + H2O (R02752, EC 4.2.1.40). Catalysed by glucarate dehydratase: gudD (Q786_14310).
  5-Dehydro-4-deoxy-D-glucarate <=> 2-Hydroxy-3-oxopropanoate. 5-Dehydro-4-deoxy-D-glucarate <=> Pyruvate + 2-Hydroxy-3-oxopropanoate (R02754, EC 4.1.2.20). Catalysed by 2-dehydro-3-deoxyglucarate aldolase: Q786_15850.
  D-Glucarate <=> 2-Dehydro-3-deoxy-D-glucarate. D-Glucarate <=> 2-Dehydro-3-deoxy-D-glucarate + H2O (R08056, EC 4.2.1.40). Catalysed by glucarate dehydratase: gudD.
  L-Gulonate <=> D-Fructuronate. L-Gulonate + NAD+ <=> D-Fructuronate + NADH + H+ (R10848, EC 1.1.1.380). Catalysed by L-gulonate 5-dehydrogenase: Q786_07715.
  3-Dehydro-L-gulonate <=> (4R,5S)-4,5,6-Trihydroxy-2,3-dioxohexanoate. 3-Dehydro-L-gulonate + NAD+ <=> (4R,5S)-4,5,6-Trihydroxy-2,3-dioxohexanoate + NADH + H+ (R02637, EC 1.1.1.130). Catalysed by 3-dehydro-L-gulonate 2-dehydrogenase: Q786_17920.
  3-Dehydro-L-gulonate <=> (4R,5S)-4,5,6-Trihydroxy-2,3-dioxohexanoate. 3-Dehydro-L-gulonate + NADP+ <=> (4R,5S)-4,5,6-Trihydroxy-2,3-dioxohexanoate + NADPH + H+ (R02639, EC 1.1.1.130). Catalysed by 3-dehydro-L-gulonate 2-dehydrogenase: Q786_17920.
  3-Dehydro-L-gulonate <=> 3-Dehydro-L-gulonate 6-phosphate. 3-Dehydro-L-gulonate + ATP <=> 3-Dehydro-L-gulonate 6-phosphate + ADP (R07127, EC 2.7.1.53). Catalysed by L-xylulokinase: Q786_17950.
  L-Xylulose <=> L-Xylulose 5-phosphate. ATP + L-Xylulose <=> ADP + L-Xylulose 5-phosphate (R01901, EC 2.7.1.53). Catalysed by L-xylulokinase: Q786_17950.
  L-Xylulose <=> L-Xylulose 1-phosphate. ATP + L-Xylulose <=> ADP + L-Xylulose 1-phosphate (R01902, EC 2.7.1.5). Catalysed by rhamnulokinase: rhaB (Q786_19870).
  L-Xylulose 1-phosphate <=> Glycolaldehyde. L-Xylulose 1-phosphate <=> Glycerone phosphate + Glycolaldehyde (R01785, EC 4.1.2.19). Catalysed by rhamnulose-1-phosphate aldolase: Q786_19860.
  L-Arabinose <=> L-Ribulose (R01761, EC 5.3.1.4). Catalysed by L-arabinose isomerase: Q786_00510.
  O-Succinyl-L-homoserine <=> 2-Oxobutanoate. O-Succinyl-L-homoserine + H2O <=> 2-Oxobutanoate + Succinate + Ammonia (R00999, EC 2.5.1.48). Catalysed by cystathionine gamma-synthase: Q786_20130.
  O-Succinyl-L-homoserine <=> L-Homocysteine. O-Succinyl-L-homoserine + Hydrogen sulfide <=> L-Homocysteine + Succinate (R01288, EC 2.5.1.48). Catalysed by cystathionine gamma-synthase: Q786_20130.
  Indolepyruvate <=> Indole-3-acetaldehyde. Indolepyruvate <=> Indole-3-acetaldehyde + CO2 (R01974, EC 4.1.1.74). Catalysed by indolepyruvate decarboxylase: Q786_11880.

The pathway described above: Metabolic pathways - Salmonella enterica subsp. enterica serovar Agona 24249
KEGG pathway sens01100
